Pathway: Metabolic pathways - Levilactobacillus koreensis (part 4 of 4)
KEGG pathway lko01100
Organism: Levilactobacillus koreensis (Prokaryotes > Bacteria > Bacilli > Levilactobacillus)
Genes are placed on KEGG's reference pathway by orthology. The organism may not use every step.

Other genes on the map:
* ABN16_11080: penicillin-binding protein [K12555; EC 2.4.99.28, 3.4.16.4]
* ABN16_13520: penicillin-binding protein [K21465]
* ABN16_05945: decarboxylase [K22330; EC 4.1.1.25]

Modules complete in this genome:
* C10-C20 isoprenoid biosynthesis, bacteria (M00364)
* Adenine ribonucleotide biosynthesis, IMP => ADP,ATP (M00049)
* Guanine ribonucleotide biosynthesis, IMP => GDP,GTP (M00050)
* Pyrimidine ribonucleotide biosynthesis, UMP => UDP/UTP,CDP/CTP (M00052)
* Deoxyribonucleotide biosynthesis, ADP/GDP/CDP/UDP => dATP/dGTP/dCTP/dUTP (M00053)
* C1-unit interconversion, prokaryotes (M00140)
* Glycolysis, core module involving three-carbon compounds (M00002)
* Pentose phosphate pathway (Pentose phosphate cycle) (M00004)
* PRPP biosynthesis, ribose-5P => PRPP (M00005)
* Pentose phosphate pathway, oxidative phase, glucose-6P => ribulose-5P (M00006)
* Pentose phosphate pathway, non-oxidative phase, fructose-6P => ribose-5P (M00007)
* Coenzyme A biosynthesis, pantothenate => CoA (M00120)
* UDP-Glc biosynthesis, Glc => UDP-Glc (M00549)
* Galactose degradation, Leloir pathway, galactose => alpha-D-glucose-1P (M00632)
* UDP-Gal biosynthesis, Gal => UDP-Gal (M00554)
* F-type ATPase, prokaryotes and chloroplasts (M00157)
* Phosphate acetyltransferase-acetate kinase pathway, acetyl-CoA => acetate (M00579)
* Pyruvate oxidation, pyruvate => acetyl-CoA (M00307)
* dTDP-L-Rha biosynthesis, Glc-1P => dTDP-L-Rha (M00793)
* Molybdenum cofactor biosynthesis, GTP => molybdenum cofactor (M00880)
* Pyrimidine deoxyribonucleotide biosynthesis, UDP => dTTP (M00938)
* UDP-GlcNAc biosynthesis, prokaryotes, Fru-6P => UDP-GlcNAc (M00909)
* Thiamine salvage pathway, HMP/HET => TMP (M00899)
* UDP-MurNAc biosynthesis, Fru-6P => UDP-MurNAc (M00995)
* UDP-Galf biosynthesis, UDP-Glc => UDP-Galf (M01004)
